L-tyrosine degradation V (Stickland reaction) in an organism or community that the file does not name
Subsystem of GCA_000024945.1 (dienerlab/2026_strain_course), a genome-scale metabolic model of an organism or community that the file does not name. It holds 12 reactions and 1 gene.

- L-Tyrosine + 4-methylthio 2-oxobutyrate <-> L-Methionine + p-hydroxyphenylpyruvate in the cytosol. methionine aminotransferase (EC 2.6.1.1, 2.6.1.57, 2.6.1.5, 2.6.1.27), encoded by CP001820_1_133.
- L-Glutamate + 4-methylthio 2-oxobutyrate <-> 2-Oxoglutarate + L-Methionine in the cytosol. 2-keto-4-methylthiobutyrate transamination (EC 2.6.1.1, 2.6.1.57, 2.6.1.27), encoded by CP001820_1_133.
- 2-Oxoglutarate + L-Aspartate <-> L-Glutamate + Oxaloacetate in the cytosol. L-Aspartate:2-oxoglutarate aminotransferase (EC 2.6.1.1, 2.6.1.57, 2.6.1.27), encoded by CP001820_1_133.
- 2-Oxoglutarate + L-Tryptophan <-> L-Glutamate + Indolepyruvate in the cytosol. L-Tryptophan:2-oxoglutarate aminotransferase (EC 2.6.1.1, 2.6.1.57, 2.6.1.27), encoded by CP001820_1_133.
- 2-Oxoglutarate + L-Phenylalanine <-> L-Glutamate + Phenylpyruvate in the cytosol. L-Phenylalanine:2-oxoglutarate aminotransferase (EC 2.6.1.1, 2.6.1.57, 2.6.1.27), encoded by CP001820_1_133.
- 2-Oxoglutarate + L-Tyrosine <-> L-Glutamate + p-hydroxyphenylpyruvate in the cytosol. L-Tyrosine:2-oxoglutarate aminotransferase (EC 2.6.1.1, 2.6.1.57, 2.6.1.27), encoded by CP001820_1_133.
- 2-Oxoglutarate + L-Cysteine <-> L-Glutamate + Mercaptopyruvate in the cytosol. L-Cysteine:2-oxoglutarate aminotransferase (EC 2.6.1.1, 2.6.1.57, 2.6.1.27), encoded by CP001820_1_133.
- 2-Oxoglutarate + L-Cysteate <-> L-Glutamate + 3-Sulfopyruvate in the cytosol. L-Cysteate:2-oxoglutarate aminotransferase (EC 2.6.1.1, 2.6.1.57, 2.6.1.27), encoded by CP001820_1_133.
- 2-Oxoglutarate + 3-Sulfinoalanine <-> L-Glutamate + 3-Sulfinopyruvate in the cytosol. 3-Sulfino-L-alanine:2-oxoglutarate aminotransferase (EC 2.6.1.1, 2.6.1.57, 2.6.1.27), encoded by CP001820_1_133.
- 2-Oxoglutarate + 5-Hydroxy-L-tryptophan <-> L-Glutamate + 5-Hydroxyindolepyruvate in the cytosol. 5-Hydroxy-L-tryptophan:2-oxoglutarate aminotransferase (EC 2.6.1.1, 2.6.1.57, 2.6.1.27), encoded by CP001820_1_133.
- 2-Oxoglutarate + (2S,4R)-2-amino-4-hydroxypentanedioate <-> L-Glutamate + (2R)-2-hydroxy-4-oxopentanedioate in the cytosol. L-erythro-4-Hydroxyglutamate:2-oxoglutarate aminotransferase (EC 2.6.1.1, 2.6.1.57, 2.6.1.27), encoded by CP001820_1_133.
- Oxaloacetate + Pretyrosine <-> L-Aspartate + Prephenate in the cytosol. L-arogenate:2-oxoglutarate aminotransferase (EC 2.6.1.1, 2.6.1.57, 2.6.1.27), encoded by CP001820_1_133.